One subsystem of Lactobacillus ruminis strain UBA626 (Tjmoutinho/Lactobacillus), a genome-scale metabolic model of Ligilactobacillus ruminis: 6 reactions and 1 gene.
The model file names no subsystems; reactions are grouped by the subsystem or pathway that their identifiers have in BiGG, VMH, KEGG or MetaCyc, so a group may be only a fragment of its pathway.

1. hydroxycinnamoyl-CoA:anthocyanidin 3,5-diglucoside 5-O-glucoside-6'''-O-hydroxycinnamoyltransferase, EC 2.3.1.153
   4-Coumaroyl-CoA + Pelargonin ⇌ CoA + Pelargonidin 3-O-beta-D-glucoside 5-O-(6-coumaroyl-beta-D-glucoside)  (cytosol)
   Genes: 1623_._17_._peg_._533

2. hydroxycinnamoyl-CoA:anthocyanidin 3,5-diglucoside 5-O-glucoside-6'''-O-hydroxycinnamoyltransferase, EC 2.3.1.153
   Caffeoyl-CoA + Cyanin ⇌ CoA + Cyanidin 3-glucoside 5-caffeoylglucoside  (cytosol)
   Genes: 1623_._17_._peg_._533

3. hydroxycinnamoyl-CoA:anthocyanidin 3,5-diglucoside 5-O-glucoside-6'''-O-hydroxycinnamoyltransferase, EC 2.3.1.153
   Caffeoyl-CoA + Delphin ⇌ CoA + Delphinidin 3-glucoside 5-caffoyl-glucoside  (cytosol)
   Genes: 1623_._17_._peg_._533

4. hydroxycinnamoyl-CoA:anthocyanidin 3,5-diglucoside 5-O-glucoside-6'''-O-hydroxycinnamoyltransferase, EC 2.3.1.153
   4-Coumaroyl-CoA + Delphin ⇌ CoA + Delphinidin 3-O-beta-D-glucoside 5-O-(6-coumaroyl-beta-D-glucoside)  (cytosol)
   Genes: 1623_._17_._peg_._533

5. hydroxycinnamoyl-CoA:anthocyanidin 3,5-diglucoside 5-O-glucoside-6'''-O-hydroxycinnamoyltransferase, EC 2.3.1.153
   Caffeoyl-CoA + Pelargonin ⇌ CoA + Pelargonidin 3-glucoside 5-caffeoylglucoside  (cytosol)
   Genes: 1623_._17_._peg_._533

6. hydroxycinnamoyl-CoA:anthocyanidin 3,5-diglucoside 5-O-glucoside-6'''-O-hydroxycinnamoyltransferase, EC 2.3.1.153
   4-Coumaroyl-CoA + Cyanin ⇌ CoA + Cyanidin 3-O-beta-D-glucoside 5-O-(6-coumaroyl-beta-D-glucoside)  (cytosol)
   Genes: 1623_._17_._peg_._533

Subsystem: Anthocyanin biosynthesis